One subsystem of Gut microbiome atlas model msp_1244, a genome-scale metabolic model of Collinsella aerofaciens (metagenomic species pangenome msp_1244): 3 reactions.
The model file names no subsystems; reactions are grouped by the subsystem or pathway that their identifiers have in BiGG, VMH, KEGG or MetaCyc, so a group may be only a fragment of its pathway.

1. L-Glutamate racemase, EC 5.1.1.3
   L-Glutamate <=> D-Glutamate  (cytosol)

2. UDP-N-acetylmuramoyl-L-alanine:D-glutamate ligase(ADP-forming), EC 6.3.2.9
   ATP + D-Glutamate + UDP-N-acetylmuramoyl-L-alanine => ADP + Phosphate + H+ + UDP-N-acetylmuramoyl-L-alanyl-D-glutamate  (cytosol)

3. UDP-N-acetylmuramate:L-alanine ligase (ADP-forming), EC 6.3.2.8
   ATP + L-Alanine + UDP-MurNAc => ADP + Phosphate + H+ + UDP-N-acetylmuramoyl-L-alanine  (cytosol)

Subsystem: D-Glutamine and D-glutamate metabolism